One subsystem of Corynebacterium glutamicum (jmcamza/biotech-strains-gems), a genome-scale metabolic model of Corynebacterium glutamicum: 9 reactions and 4 genes.
The model file names no subsystems; reactions are grouped by the subsystem or pathway that their identifiers have in BiGG, VMH, KEGG or MetaCyc, so a group may be only a fragment of its pathway.

1. Aldehyde dehydrogenase  propanal  NAD
   H2O + Nicotinamide adenine dinucleotide + Propanal -> 2 H+ + Nicotinamide adenine dinucleotide - reduced + Propionate (n-C3:0)  (cytosol)
   Genes: WP_038582770.1 or WP_038585837.1

2. Aldehyde dehydrogenase  aminoacetaldehyde  NAD
   H2O + Nicotinamide adenine dinucleotide + Aminoacetaldehyde -> Glycine + H+ + Nicotinamide adenine dinucleotide - reduced  (cytosol)
   Genes: WP_038582770.1 or WP_038585837.1

3. Aldehyde dehydrogenase  hexanal  NAD, EC 1.2.1.3, 1.2.1.36, 1.2.1.48
   H2O + Nicotinamide adenine dinucleotide + Hexanal -> 2 H+ + Hexanoate (n-C6:0) + Nicotinamide adenine dinucleotide - reduced  (cytosol)
   Genes: WP_038582770.1 or WP_038585837.1

4. Arabinose reductase, EC 1.1.1.2, 1.1.1.21
   L-Arabinose + H+ + Nicotinamide adenine dinucleotide phosphate - reduced <-> Nicotinamide adenine dinucleotide phosphate + L Arabinitol  (cytosol)
   Genes: WP_038583895.1

5. Beta glucosidase  cellobiose, EC 3.2.1.21, 3.2.1.74
   H2O + Cellobiose -> 2 D-Glucose  (extracellular space)
   Genes: WP_080724218.1

6. Beta glucosidase  methyl alpha D glucoside, EC 3.2.1.21
   H2O + Alpha Methyl D glucoside -> D-Glucose + Methanol  (extracellular space)
   Genes: WP_080724218.1

7. Beta glucosidase, EC 3.2.1.21
   H2O + Beta Methylglucoside -> D-Glucose + Methanol  (extracellular space)
   Genes: WP_080724218.1

8. Gluconokinase, EC 2.7.1.12
   ATP + D Gluconate -> 6-Phospho-D-gluconate + ADP + H+  (cytosol)

9. Inositol catabolic reactions  lumped
   ATP + 2-Inosose -> ADP + Dihydroxyacetone phosphate + 2 H+ + Malonate semialdehyde  (cytosol)

Genes: WP_038582770.1, WP_038585837.1, WP_038583895.1, WP_080724218.1

Subsystem: Carbohydrates and related molecules